Nucleotide salvage pathway in Staphylococcus aureus subsp aureus H29
Subsystem of AGORA2 Staphylococcus aureus subsp aureus H29, a genome-scale metabolic model of Staphylococcus aureus subsp aureus H29, version 2.01. It holds 4 reactions and 4 genes.

1. Adenine Phosphoribosyltransferase, EC 2.4.2.7, 2.4.2.8
   Adenine + 5-Phospho-alpha-D-ribose 1-diphosphate => AMP + Diphosphate  (cytosol)
   Genes: D835_RS0113800

2. Guanine Phosphoribosyltransferase, EC 2.4.2.22, 2.4.2.7, 2.4.2.8
   Guanine + 5-Phospho-alpha-D-ribose 1-diphosphate => GMP + Diphosphate  (cytosol)
   Genes: D835_RS0101925

3. Hypoxanthine Phosphoribosyltransferase (Hypoxanthine), EC 2.4.2.8
   Hypoxanthine + 5-Phospho-alpha-D-ribose 1-diphosphate => IMP + Diphosphate  (cytosol)
   Genes: D835_RS0101925

4. uracil phosphoribosyltransferase, EC 2.4.2.9
   5-Phospho-alpha-D-ribose 1-diphosphate + uracil => Diphosphate + UMP  (cytosol)
   Genes: D835_RS0104350 and (D835_RS0102200 or D835_RS0104350)